One subsystem of AGORA2 Escherichia coli MS 182 1, a genome-scale metabolic model of Escherichia coli MS 182 1, version 2.01: 3 reactions and 3 genes.

1. 2-Isopentenyl-diphosphate:ATP delta2-isopentenyltransferase
   ATP + Dimethylallyl diphosphate + H+ ⇌ Isopentenyladenosine-5-triphosphate + Diphosphate  (cytosol)
   Genes: HMPREF9548_RS05580 or WP_000764731.1

2. O-Acetyl-L-serine acetate-lyase (adding N6-substituted adenine)
   O-Acetyl-L-serine + trans-Zeatin ⇌ Acetate + H+ + Lupinate  (cytosol)
   Genes: WP_001109200.1

3. 2-Isopentenyl-diphosphate:ADP delta2-isopentenyltransferase
   ADP + Dimethylallyl diphosphate + H+ ⇌ Isopnetenyladenosine-5-diphosphate + Diphosphate  (cytosol)
   Genes: WP_000764731.1 or HMPREF9548_RS05580

Genes: HMPREF9548_RS05580, WP_000764731.1, WP_001109200.1

Subsystem: Zeatin biosynthesis